# Biofilm formation - Escherichia coli - Escherichia coli APEC O78 (APEC)
KEGG pathway ecoa02026
Organism: Escherichia coli APEC O78 (APEC) (Prokaryotes > Bacteria > Enterobacteria > Escherichia)
Derived from the reference map by orthology, which does not show that the pathway is active here.
Class: Cellular Processes > Cellular community - prokaryotes

## Interactions and regulation (reference wiring, genes placed by orthology)
  Key: -> activation, -| inhibition, => induced expression, =| repressed expression, --- binding, -+- dissociation, ..> indirect effect, -/- lost interaction, ... state change.
  APECO78_15820 [crr] -> cyaA
  cyaA is linked to APECO78_20580 [crp] via 3',5'-Cyclic AMP
  APECO78_20580 [crp] => APECO78_13275 [flhD]; APECO78_13270 [flhC]
  APECO78_20580 [crp] -| APECO78_17020 [luxS] (indirect effect)
  APECO78_17020 [luxS] is linked to R-THMF (relation type not given)
  R-THMF is linked to APECO78_11305 [lsrR] (relation type not given)
  APECO78_11305 [lsrR] -| APECO78_08905 [wza]/APECO78_14040 [wza] (indirect effect)
  APECO78_04165 [dksA] -| the complex of APECO78_13275 [flhD] + APECO78_13270 [flhC] (indirect effect)
  the complex of APECO78_13275 [flhD] + APECO78_13270 [flhC] => APECO78_09320 [flgM]; fliA; APECO78_13390 [fliZ]
  fliA => APECO78_21415 [pdeH]
  APECO78_21415 [pdeH] is linked to APECO78_09835 [ycgR] and APECO78_10300 [gmr] via 3',5'-Cyclic diGMP
  APECO78_10300 [gmr] -| APECO78_10585 [ydaM]; APECO78_14345 [mlrA]
  APECO78_10585 [ydaM] -> APECO78_14345 [mlrA]
  APECO78_14345 [mlrA] => APECO78_09170 [csgD]
  APECO78_09170 [csgD] => APECO78_09175 [csgB]; APECO78_09180 [csgA]; csgC; APECO78_12875 [adrB]; APECO78_05430 [adrA]
  APECO78_05430 [adrA] is linked to bcsA via 3',5'-Cyclic diGMP
  APECO78_12875 [adrB] is linked to bcsA via 3',5'-Cyclic diGMP
  APECO78_09320 [flgM] -| fliA
  APECO78_13390 [fliZ] -| APECO78_17295 [rpoS]
  APECO78_17295 [rpoS] => APECO78_14065 [yegE]/APECO78_13565 [yedQ]; APECO78_10300 [gmr]; APECO78_10585 [ydaM]; APECO78_14345 [mlrA]; APECO78_09170 [csgD]; APECO78_12875 [adrB]; APECO78_05430 [adrA]
  APECO78_17295 [rpoS] -| the complex of APECO78_13275 [flhD] + APECO78_13270 [flhC] (indirect effect)
  APECO78_14065 [yegE]/APECO78_13565 [yedQ] is linked to APECO78_09835 [ycgR] and APECO78_10300 [gmr] via 3',5'-Cyclic diGMP
  Guanosine 3'-diphosphate 5'-triphosphate/Guanosine 3',5'-bis(diphosphate) -| the complex of APECO78_13275 [flhD] + APECO78_13270 [flhC] (indirect effect)
  Guanosine 3'-diphosphate 5'-triphosphate/Guanosine 3',5'-bis(diphosphate) -> APECO78_17295 [rpoS]
  APECO78_17545 [barA] -> APECO78_13350 [uvrY] (phosphorylation)
  APECO78_13365 [sdiA] => APECO78_13350 [uvrY]
  APECO78_17040 [csrA] =| APECO78_20945 [glgC]; APECO78_20940 [glgA]; APECO78_20875 [PYG]/APECO78_20935 [PYG]; APECO78_09105 [pgaA]; APECO78_09100 [pgaB]; APECO78_09095 [pgaC]; APECO78_09090 [pgaD]
  APECO78_17040 [csrA] => APECO78_13275 [flhD]; APECO78_13270 [flhC]
  APECO78_19890 [arcB] -> APECO78_03455 [arcA] (phosphorylation)
  APECO78_14925 [rcsC] -> APECO78_14915 [rcsD] (phosphorylation)
  APECO78_14915 [rcsD] -> APECO78_14920 [rcsB] (phosphorylation)
  Glycine is linked to APECO78_17660 [gcvA] (relation type not given)
  APECO78_17660 [gcvA] -| APECO78_16110 [gcvR]
  envZ -> ompR (phosphorylation)
  3',5'-Cyclic AMP is linked to APECO78_20580 [crp] (relation type not given)
  APECO78_10585 [ydaM] -> APECO78_09170 [csgD] (indirect effect)

## Genes
  APECO78_15820: PTS system glucose-specific transporter [K02777; EC 2.7.1.-]
  cyaA (APECO78_22860): adenylate cyclase [K05851; EC 4.6.1.1]
  APECO78_20580: DNA-binding transcriptional dual regulator Crp [K10914]
  APECO78_13275: transcriptional activator FlhD [K02403]
  APECO78_13270: transcriptional activator FlhC [K02402]
  APECO78_09320: anti-sigma-28 factor FlgM [K02398]
  fliA (APECO78_13395): flagellar biosynthesis sigma factor [K02405]
  APECO78_13390: flagella biosynthesis protein FliZ [K02425]
  APECO78_04165: DnaK transcriptional regulator DksA [K06204]
  APECO78_17295: RNA polymerase sigma factor RpoS [K03087]
  APECO78_14065: diguanylate cyclase [K21084; EC 2.7.7.65]
  APECO78_13565: diguanylate cyclase YedQ [K21085; EC 2.7.7.65]
  APECO78_21415: cyclic-di-GMP phosphodiesterase [K21086; EC 3.1.4.52]
  APECO78_09835: YcgR protein [K21087]
  APECO78_10585: hypothetical protein [K21088; EC 2.7.7.65]
  APECO78_10300: RNase II stability modulator [K14051; EC 3.1.4.52]
  APECO78_14345: transcriptional regulator MirA [K21089]
  APECO78_09170: DNA-binding transcriptional regulator CsgD [K04333]
  APECO78_09175: curlin minor subunit CsgB [K04335]
  APECO78_09180: major curlin subunit [K04334]
  csgC (APECO78_09185): curli assembly protein CsgC [K04336]
  APECO78_05430: hypothetical protein [K18968; EC 2.7.7.65]
  APECO78_12875: phosphodiesterase [K21090; EC 3.1.4.52]
  bcsA (APECO78_21455): cellulose synthase catalytic subunit [K00694; EC 2.4.1.12]
  APECO78_17020: S-ribosylhomocysteinase [K07173; EC 4.4.1.21]
  APECO78_11305: transcriptional regulator LsrR [K11531]
  APECO78_08905: putative polysaccharide export protein gfcE precursor [K01991]
  APECO78_14040: polysaccharide export protein Wza [K01991]
  APECO78_13365: DNA-binding transcriptional activator SdiA [K07782]
  APECO78_17545: hybrid sensory histidine kinase BarA [K07678; EC 2.7.13.3]
  APECO78_13350: response regulator [K07689]
  APECO78_17040: carbon storage regulator [K03563]
  APECO78_20945: glucose-1-phosphate adenylyltransferase [K00975; EC 2.7.7.27]
  APECO78_20940: glycogen synthase [K00703; EC 2.4.1.21]
  APECO78_20875: maltodextrin phosphorylase [K00688; EC 2.4.1.1]
  APECO78_20935: glycogen phosphorylase [K00688; EC 2.4.1.1]
  APECO78_09105: outer membrane protein PgaA [K11935]
  APECO78_09100: outer membrane N-deacetylase [K11931; EC 3.5.1.-]
  APECO78_09095: N-glycosyltransferase [K11936; EC 2.4.1.-]
  APECO78_09090: PGA biosynthesis protein [K11937]
  APECO78_00605: DNA-binding transcriptional regulator OxyR [K04761]
  APECO78_19890: aerobic respiration control sensor protein ArcB [K07648; EC 2.7.13.3]
  APECO78_03455: two-component response regulator [K07773]
  APECO78_14925: hybrid sensory kinase in two-component regulatory system with RcsB and YojN [K07677; EC 2.7.13.3]
  APECO78_14915: phosphotransfer intermediate protein in two-component regulatory system with RcsBC [K07676; EC 2.7.13.3]
  APECO78_14920: transcriptional regulator RcsB [K07687]
  rcsA (APECO78_13545): colanic acid capsular biosynthesis activation protein A [K07781]
  APECO78_17660: DNA-binding transcriptional activator GcvA [K03566]
  APECO78_16110: glycine cleavage system transcriptional repressor [K03567]
  envZ (APECO78_20810): osmolarity sensor protein [K07638; EC 2.7.13.3]
  ompR (APECO78_20815): osmolarity response regulator [K07659]
